TcruziCLBrener (maureencarey/paradigm): Reactions with no subsystem
Organism: an organism or community that the file does not name
12 reactions.

1. generic_biomass
   0.1364 L_Alanine [cytosol] + 0.1349 L_Arginine [cytosol] + 0.6245 L_Asparagine [cytosol] + 0.2994 L_Aspartate [cytosol] + 60.01 ATP [cytoplasm] + 0.0674 L-Cysteine [cytoplasm] + 0.1353 L_Glutamine [cytosol] + 0.3505 L_Glutamate [cytosol] + 0.1827 Glycine [cytoplasm] + 0.1063 L_Histidine [cytosol] + 0.3566 L_Isoleucine [cytosol] + 0.3405 L_Leucine [cytosol] + 0.5124 L_Lysine [cytosol] + 0.1019 L_Methionine [cytosol] + 0.1823 L_Phenylalanine [cytosol] + 0.1085 L_Proline [cytosol] + 0.3055 L_Serine [cytosol] + 0.2045 L_Threonine [cytosol] + 0.02095 L-Tryptophan [cytoplasm] + 0.1379 L-Tyrosine [cytoplasm] + 0.203 L-Valine [cytoplasm] -> 59.81 ADP [cytoplasm] + biomass [cytosol] + 59.81 H+ [cytoplasm] + 59.806 Phosphate [cytoplasm]

2. protein aggregate reaction for biomass
   0.1364 L Alanyl tRNA Ala [cytosol] + 0.1349 argtrna [cytosol] + 0.6245 asntrna [cytosol] + 0.2994 asptrna [cytosol] + 0.0674 L Cysteinyl tRNA Cys [cytosol] + 0.1 N Formylmethionyl tRNA [cytosol] + 0.1353 glntrna [cytosol] + 0.3505 L Glutamyl tRNA Glu [cytosol] + 0.1827 glytrna [cytosol] + 0.1063 L Histidyl tRNA His [cytosol] + 0.3566 L Isoleucyl tRNA Ile [cytosol] + 0.3405 L Leucyl tRNA Leu [cytosol] + 0.5124 lystrna [cytosol] + 0.1019 L Methionyl tRNA Met [cytosol] + 0.1823 phetrna [cytosol] + 0.1085 protrna [cytosol] + 0.3055 L Seryl tRNA Ser [cytosol] + 0.2045 L Threonyl tRNA Thr [cytosol] + 0.02095 L-Tryptophanyl-tRNA(Trp) [cytoplasm] + 0.1379 L-Tyrosyl-tRNA(Tyr) [cytoplasm] + 0.203 L-Valyl-tRNA(Val) [cytoplasm] -> protein [cytosol]

3. dgl_prod3
   1 2 Diacyl sn glycerol ditetradecanoyl n C140 -> diacyl - phosphatidylglycerol (total)  (cytosol)

4. lipid aggregate reaction for biomass
   diacyl - phosphatidylglycerol (total) -> lipid  (cytosol)

5. dgl_prod7
   1 2 Diacyl sn glycerol dioctadecanoyl n C180 -> diacyl - phosphatidylglycerol (total)  (cytosol)

6. dgl_prod2
   1 2 Diacyl sn glycerol didodecanoyl n C120 -> diacyl - phosphatidylglycerol (total)  (cytosol)

7. dgl_prod6
   1 2 Diacyl sn glycerol dihexadec 9 enoyl n C161 -> diacyl - phosphatidylglycerol (total)  (cytosol)

8. dgl_prod1
   diacylglycerols (total) -> diacyl - phosphatidylglycerol (total)  (cytosol)

9. dgl_prod5
   1 2 Diacyl sn glycerol dihexadecanoyl n C160 -> diacyl - phosphatidylglycerol (total)  (cytosol)

10. dgl_prod4
   1 2 Diacyl sn glycerol ditetradec 7 enoyl n C141 -> diacyl - phosphatidylglycerol (total)  (cytosol)

11. dgl_prod8
   1 2 Diacyl sn glycerol dioctadec 11 enoyl n C181 -> diacyl - phosphatidylglycerol (total)  (cytosol)

12. Hydroxyacylglutathione hydrolase
   H2O + (R)-S-Lactoylglutathione -> Reduced glutathione + H+ + D-Lactate + Methylglyoxal  (cytoplasm)